Transport, Inner Membrane in an organism or community that the file does not name
Subsystem of bg11-EX_photon_e:478.046-treatment_10h_45Context_Model (extrevaro/e-merlin), a genome-scale metabolic model of an organism or community that the file does not name. It holds 7 reactions and 22 genes.
The model file names no subsystems; reactions are grouped by the subsystem or pathway that their identifiers have in BiGG, VMH, KEGG or MetaCyc, so a group may be only a fragment of its pathway.

1. Bicarbonate transport (Na/HCO3 cotransport periplasme)
   Sodium [periplasm] + Bicarbonate [periplasm] -> Bicarbonate [cytosol] + Sodium [cytosol]
   Genes: SGL_RS09335 or SGL_RS15100

2. Bicarbonate transport via ABC system (periplasm)
   H2O [cytosol] + ATP C10H12N5O13P3 [cytosol] + Bicarbonate [periplasm] -> ADP C10H12N5O10P2 [cytosol] + H+ [cytosol] + Bicarbonate [cytosol] + Phosphate [cytosol]
   Genes: SGL_RS16565 and SGL_RS16570 and SGL_RS16580 and SGL_RS16585

3. Copper transport via ABC system (periplasm), EC 3.6.3.4
   H2O [cytosol] + ATP C10H12N5O13P3 [cytosol] + Copper [periplasm] -> ADP C10H12N5O10P2 [cytosol] + H+ [cytosol] + Phosphate [cytosol] + Copper [cytosol]
   Genes: SGL_RS05435 or SGL_RS12475

4. Nitrate transport via ABC system (periplasm), EC 3.6.3.26
   H2O [cytosol] + ATP C10H12N5O13P3 [cytosol] + Nitrate [periplasm] -> ADP C10H12N5O10P2 [cytosol] + H+ [cytosol] + Phosphate [cytosol] + Nitrate [cytosol]
   Genes: (SGL_RS05565 and SGL_RS05570 and SGL_RS06585 and SGL_RS06595) or (SGL_RS05565 and SGL_RS06585 and SGL_RS06590 and SGL_RS06595) or (SGL_RS05570 and SGL_RS06580 and SGL_RS06585 and SGL_RS06595) or (SGL_RS06580 and SGL_RS06585 and SGL_RS06590 and SGL_RS06595) or (SGL_RS05565 and SGL_RS05570 and SGL_RS05575 and SGL_RS06585 and SGL_RS15515) or (SGL_RS05565 and SGL_RS05575 and SGL_RS06585 and SGL_RS06590 and SGL_RS15515) or (SGL_RS05570 and SGL_RS05575 and SGL_RS06580 and SGL_RS06585 and SGL_RS15515) or (SGL_RS05575 and SGL_RS06580 and SGL_RS06585 and SGL_RS06590 and SGL_RS15515)

5. Manganese (Mn+2) transport in via proton symport (periplasm)
   H+ [periplasm] + Manganese [periplasm] -> H+ [cytosol] + Manganese [cytosol]
   Genes: SGL_RS08810 and SGL_RS08815 and SGL_RS08820

6. H2O transport via diffusion (periplasm)
   H2O [periplasm] <-> H2O [cytosol]
   Genes: SGL_RS08525

7. Calcium transport via ABC system (periplasm), EC 3.6.3, 3.6.3.8
   H2O [cytosol] + ATP C10H12N5O13P3 [cytosol] + Calcium [periplasm] -> ADP C10H12N5O10P2 [cytosol] + H+ [cytosol] + Phosphate [cytosol] + Calcium [cytosol]
   Genes: SGL_RS08700 or SGL_RS16270

Genes: SGL_RS09335, SGL_RS15100, SGL_RS16565, SGL_RS16570, SGL_RS16580, SGL_RS16585, SGL_RS05435, SGL_RS12475, SGL_RS05565, SGL_RS05570, SGL_RS06585, SGL_RS06595, SGL_RS06590, SGL_RS06580, SGL_RS05575, SGL_RS15515, SGL_RS08810, SGL_RS08815, SGL_RS08820, SGL_RS08525, SGL_RS08700, SGL_RS16270